# Cobalamin transport and metabolism - Sphingomonas sp. CL5.1
KEGG pathway spcl04980
Organism: Sphingomonas sp. CL5.1 (Prokaryotes > Bacteria > Alphaproteobacteria > Sphingomonas)
The steps and any description are KEGG's general ones. This genome's genes are matched to them by orthology.
Class: Organismal Systems > Digestive system

Interactions and regulation (reference wiring, genes placed by orthology):
* Key: -> activation, -| inhibition, => induced expression, =| repressed expression, --- binding, -+- dissociation, ..> indirect effect, -/- lost interaction, ... state change.
* F9288_03800 [MMAB] -> Cob(II)alamin (binding/association)
* Cobamide coenzyme -> scpA

Genes:
* F9288_03800: cob(I)yrinic acid a,c-diamide adenosyltransferase [K00798; EC 2.5.1.17]
* scpA (F9288_18005): (Genbank) methylmalonyl-CoA mutase [K01847; EC 5.4.99.2]
* F9288_10335: 5-methyltetrahydrofolate--homocysteine methyltransferase [K00548; EC 2.1.1.13]
* metH (F9288_10340): (Genbank) methionine synthase [K00548; EC 2.1.1.13]
